Cardiolipin Biosynthesis CL(a-13:0/a-17:0/i-12:0/i-12:0) (SMP0044402, PW045306)

Organism: Homo sapiens
Category: Disease

Description:
Cardiolipin (CL) is an important component of the inner mitochondrial membrane where it constitutes about 20% of the total lipid composition. It is essential for the optimal function of numerous enzymes that are involved in mitochondrial energy metabolism. (Wikipedia) Cardiolipin biosynthesis occurs mainly in the mitochondria, but there also exists an alternative synthesis route for CDP-diacylglycerol that takes place in the endoplasmic reticulum. This second route may supplement this pathway. All membrane-localized enzymes are coloured dark green in the image. First, dihydroxyacetone phosphate (or glycerone phosphate) from glycolysis is used by the cytosolic enzyme glycerol-3-phosphate dehydrogenase [NAD(+)] to synthesize sn-glycerol 3-phosphate. Second, the mitochondrial outer membrane enzyme glycerol-3-phosphate acyltransferase esterifies an acyl-group to the sn-1 position of sn-glycerol 3-phosphate to form 1-acyl-sn-glycerol 3-phosphate (lysophosphatidic acid or LPA). Third, the enzyme 1-acyl-sn-glycerol-3-phosphate acyltransferase converts LPA into phosphatidic acid (PA or 1,2-diacyl-sn-glycerol 3-phosphate) by esterifying an acyl-group to the sn-2 position of the glycerol backbone. PA is then transferred to the inner mitochondrial membrane to continue cardiolipin synthesis. Fourth, magnesium-dependent phosphatidate cytidylyltransferase catalyzes the conversion of PA into CDP-diacylglycerol. Fifth, CDP-diacylglycerol--glycerol-3-phosphate 3-phosphatidyltransferase synthesizes phosphatidylglycerophosphate (PGP). Sixth, phosphatidylglycerophosphatase and protein-tyrosine phosphatase dephosphorylates PGP to form phosphatidylglycerol (PG). Last, cardiolipin synthase catalyzes the synthesis of cardiolipin by transferring a phosphatidyl group from a second CDP-diacylglycerol to PG. It requires a divalent metal cation cofactor. Newly synthesized cardiolipins undergo remodeling, a process carried out by the enzyme tafazzin. A mutated tafazzin gene disrupts this post-synthetic remodeling and causes Barth syndrome (BTHS), an X-linked human disease (PMID: 16973164). BTHS patients seem to lack acyl specificity and consequently, many potential cardiolipin species can exist (PMID: 16226238).

Proteins:
Phosphatidate cytidylyltransferase 2 (CDS2, O95674); Cardiolipin synthase (CRLS1, Q9UJA2); CDP-diacylglycerol--glycerol-3-phosphate 3-phosphatidyltransferase, mitochondrial (PGS1, Q32NB8); Glycerol-3-phosphate acyltransferase 1, mitochondrial (GPAM, Q9HCL2); Glycerol-3-phosphate dehydrogenase [NAD(+)], cytoplasmic (GPD1, P21695); Phosphatidylglycerophosphatase and protein-tyrosine phosphatase 1 (PTPMT1, Q8WUK0); 1-acyl-sn-glycerol-3-phosphate acyltransferase epsilon (AGPAT5, Q9NUQ2)

Metabolites:
Anteisoheptadecanoyl-CoA; Anteisotridecanoyl-CoA; CDP-DG(a-13:0/a-17:0); CDP-DG(i-12:0/i-12:0); CL(a-13:0/a-17:0/i-12:0/i-12:0); Coenzyme A; Cytidine monophosphate; Cytidine triphosphate; Dihydroxyacetone phosphate; Glycerol 3-phosphate; Hydrogen Ion; LPA(a-13:0/0:0); NAD; NADH; PA(a-13:0/a-17:0); PG(a-13:0/a-17:0); PGP(a-13:0/a-17:0); Phosphate; Pyrophosphate; Water

Reactions:
1. NADH + Dihydroxyacetone phosphate + Hydrogen Ion => NAD + Glycerol 3-phosphate; enzyme: Glycerol-3-phosphate dehydrogenase [NAD(+)], cytoplasmic (GPD1)
2. Anteisotridecanoyl-CoA + Glycerol 3-phosphate => Coenzyme A + LPA(a-13:0/0:0); enzyme: Glycerol-3-phosphate acyltransferase 1, mitochondrial (GPAM)
3. Anteisoheptadecanoyl-CoA + LPA(a-13:0/0:0) => Coenzyme A + PA(a-13:0/a-17:0); enzyme: 1-acyl-sn-glycerol-3-phosphate acyltransferase epsilon (AGPAT5)
4. Cytidine triphosphate + PA(a-13:0/a-17:0) => CDP-DG(a-13:0/a-17:0) + Pyrophosphate; enzyme: Phosphatidate cytidylyltransferase 2 (CDS2); EC 2.7.7.41
5. CDP-DG(a-13:0/a-17:0) + Glycerol 3-phosphate => Cytidine monophosphate + PGP(a-13:0/a-17:0); enzyme: CDP-diacylglycerol--glycerol-3-phosphate 3-phosphatidyltransferase, mitochondrial (PGS1); EC 2.7.8.5
6. Water + PGP(a-13:0/a-17:0) => PG(a-13:0/a-17:0) + Phosphate; enzyme: Phosphatidylglycerophosphatase and protein-tyrosine phosphatase 1 (PTPMT1)
7. PG(a-13:0/a-17:0) + CDP-DG(i-12:0/i-12:0) => Cytidine monophosphate + CL(a-13:0/a-17:0/i-12:0/i-12:0); enzyme: Cardiolipin synthase (CRLS1)

Linked pathways:
Glycolysis via Dihydroxyacetone phosphate

References:
PMID 16678169, PMID 21173190, PMID 22409430, PMID 18238778, PMID 16460752, PMID 24549054, PMID 7772607, PMID 14702039, PMID 17974005